Vitamin B12 metabolism in Chlorobium phaeobacteroides DSM 266
Subsystem of AGORA2 Chlorobium phaeobacteroides DSM 266, a genome-scale metabolic model of Chlorobium phaeobacteroides DSM 266, version 2.01. It holds 18 reactions and 13 genes.

1. Cobinamide adenyltransferase, EC 2.5.1.17
   ATP + Cobinamide + H+ ⇌ Adenosyl cobinamide + triphosphate(5-)  (cytosol)
   Genes: CPHA266_RS05785

2. Adenosyl cobinamide kinase, EC 2.7.1.156
   Adenosyl cobinamide + ATP → Adenosyl cobinamide phosphate + ADP + H+  (cytosol)
   Genes: CPHA266_RS05185

3. Adenosyl cobinamide phosphate guanyltransferase, EC 2.7.1.156
   Adenosyl cobinamide phosphate + GTP + H+ → Adenosine-GDP-cobinamide + Diphosphate  (cytosol)
   Genes: CPHA266_RS05185

4. Adenosylcobalamin 5-phosphate synthase, EC 3.1.3.73
   Adenosine-GDP-cobinamide + N1-(alpha-D-ribosyl)-5,6-dimethylbenzimidazole → Adenosylcobalamin + GMP + H+  (cytosol)
   Genes: CPHA266_RS05195

5. Adenosyl cobinamide kinase (GTP), EC 2.7.1.156
   Adenosyl cobinamide + GTP → Adenosyl cobinamide phosphate + GDP + H+  (cytosol)
   Genes: CPHA266_RS05185

6. Oxygen Independent coproporphyrinogen-III oxidase, EC 1.3.99.22
   2 S-Adenosyl-L-methionine + Coproporphyrinogen III → 2 CO2 + 2 5-Deoxyadenosine + 2 L-methionine + Protoporphyrinogen IX  (cytosol)
   Genes: CPHA266_RS03195

7. cob(II)yrinic acid a,c-diamide reductase, EC 1.16.8.1
   2 Cob(II)yrinate a,c diamide + NADH → 2 Cob(I)yrinate a,c diamide + H+ + NAD+  (cytosol)
   Genes: CPHA266_RS05765

8. cob(I)yrinic acid a,c-diamide adenosyltransferase, EC 2.5.1.17
   ATP + Cob(I)yrinate a,c diamide + H+ → Adenosyl cobyrinate diamide + triphosphate(5-)  (cytosol)
   Genes: CPHA266_RS05785

9. adenosylcobyric acid synthase (glutamine-hydrolysing), EC 6.3.5.10
   Adenosyl cobyrinate diamide + 4 ATP + 4 L-glutamine + 4 H2O → adenosyl-cobyric acid + 4 ADP + 4 L-glutamate + 4 H+ + 4 phosphate  (cytosol)
   Genes: CPHA266_RS05770

10. adenosylcobinamide-phosphate synthase, EC 6.3.1.10
   adenosyl-cobyric acid + 1-Aminopropan-2-ol + ATP → Adenosyl cobinamide + ADP + H+ + phosphate  (cytosol)
   Genes: CPHA266_RS05780

11. adenosylcobinamide-phosphate synthase, EC 6.3.1.10
   adenosyl-cobyric acid + D-1-Aminopropan-2-ol O-phosphate + ATP → Adenosyl cobinamide phosphate + ADP + H+ + phosphate  (cytosol)
   Genes: CPHA266_RS05780

12. Mg-protoporphyrin IX magnesium-lyase, EC 6.6.1.1
   ATP + H2O + magnesium + Protoporphyrin → ADP + 2 H+ + Mg-protoporphyrin IX (iMEO21, iAF692) + phosphate  (cytosol)
   Genes: CPHA266_RS08450 or (CPHA266_RS11980 or CPHA266_RS11965) or CPHA266_RS08445

13. alpha-ribazole 5-phosphate phosphatase, EC 3.1.3.-
   N1-(5-Phospho-alpha-D-ribosyl)-5,6-dimethylbenzimidazole + H2O → phosphate + N1-(alpha-D-ribosyl)-5,6-dimethylbenzimidazole  (cytosol)

14. threonine-phosphate decarboxylase, EC 4.1.1.81
   H+ + L-Threonine O-3-phosphate → D-1-Aminopropan-2-ol O-phosphate + CO2  (cytosol)
   Genes: CPHA266_RS05775

15. S adenosyl L methionine uroporphyrinogen III C methyltransferase
   S-Adenosyl-L-methionine + Uroporphyrinogen III ⇌ S-Adenosyl-L-homocysteine + H+ + Precorrin 1  (cytosol)
   Genes: CPHA266_RS00755

16. S adenosyl L methionine precorrin 1 C methyltransferase
   S-Adenosyl-L-methionine + Precorrin 1 ⇌ S-Adenosyl-L-homocysteine + dihydrosirohydrochlorin  (cytosol)
   Genes: CPHA266_RS00755

17. sirohydrochlorin dehydrogenase (NAD), EC 1.3.1.76, 2.1.1.107
   dihydrosirohydrochlorin + NAD+ → H+ + NADH + sirohydrochlorin  (cytosol)

18. sirohydrochlorin ferrochelatase, EC 2.1.1.107, 1.3.1.76, 4.99.1.4
   Fe2+ + sirohydrochlorin → 3 H+ + Siroheme  (cytosol)